A KEGG organism pathway
Organism: Nitrospira moscoviensis (Prokaryotes > Bacteria > Nitrospirota > Nitrospira) (part 2 of 2)
Projected from a reference pathway through KEGG orthologs, so not all of it need apply to this organism.

[Further reactions]
Nitrite <=> Nitric oxide. Nitric oxide + H2O + Oxidized azurin <=> Nitrite + Reduced azurin + H+ (R00785, EC 1.7.2.1). Catalysed by nitrite reductase (NO-forming): nirK, NITMOv2_0086, NITMOv2_3200, NITMOv2_4530, NITMOv2_4695.
Nitrate <=> Nitrite. Nitrate + Hydroquinone <=> Nitrite + Quinone + H2O (R09497, EC 1.7.5.1). Catalysed by nitrate reductase / nitrite oxidoreductase, alpha subunit: NITMOv2_0255, NITMOv2_4028, NITMOv2_4033, NITMOv2_4534, NITMOv2_4538; nitrate reductase / nitrite oxidoreductase, beta subunit: NITMOv2_0254, NITMOv2_4027, NITMOv2_4032, NITMOv2_4533, NITMOv2_4537.
Nitrite <=> Ammonia. Ammonia + 2 H2O + 6 Ferricytochrome c <=> Nitrite + 6 Ferrocytochrome c + 6 H+ (R05712, EC 1.7.2.2). Catalysed by cytochrome c nitrite reductase small subunit: NITMOv2_3891.
Thiosulfate <=> Tetrathionate. 2 Thiosulfate + 2 Ferricytochrome c <=> Tetrathionate + 2 Ferrocytochrome c (R00029, EC 1.8.2.2). Catalysed by thiosulfate dehydrogenase: NITMOv2_3959.
Thiosulfate <=> Sulfate. Thiosulfate + 5 H2O + 8 Ferricytochrome c <=> 2 Sulfate + 8 Ferrocytochrome c + 10 H+ (R10151). Catalysed by sulfane dehydrogenase subunit SoxC: NITMOv2_1998; S-disulfanyl-L-cysteine oxidoreductase SoxD: NITMOv2_1999.
Acetate <=> Acetyl-CoA. ATP + Acetate + CoA <=> ADP + Acetyl-CoA + Orthophosphate (R00229, EC 6.2.1.13). Catalysed by acetate---CoA ligase (ADP-forming): NITMOv2_3937.
Glycolate <=> Glyoxylate. Glycolate + NAD+ <=> Glyoxylate + NADH + H+ (R00717, EC 1.1.1.26). Catalysed by glyoxylate reductase: tiaE.
Pyruvate <=> Phosphoenolpyruvate. ATP + Pyruvate <=> ADP + Phosphoenolpyruvate (R00200, EC 2.7.1.40). Catalysed by pyruvate kinase: pykA (NITMOv2_1056), pyk (NITMOv2_4606).
Phosphoenolpyruvate <=> 3-Phosphonopyruvate (R00661, EC 5.4.2.9). Catalysed by phosphoenolpyruvate phosphomutase: pepM (NITMOv2_0598).
Pyruvate <=> Acetyl-CoA. Pyruvate + CoA + NAD+ <=> Acetyl-CoA + CO2 + NADH + H+ (R00209, EC 1.2.1.104). Catalysed by pyruvate dehydrogenase E1 component: pdhA (NITMOv2_4048); dihydrolipoyl dehydrogenase: lpd (NITMOv2_1820), lpd (NITMOv2_4051); pyruvate dehydrogenase E2 component (dihydrolipoyllysine-residue acetyltransferase): aceF (NITMOv2_4049).
(S)-3-Hydroxybutanoyl-CoA <=> Acetoacetyl-CoA. (S)-3-Hydroxybutanoyl-CoA + NADP+ <=> Acetoacetyl-CoA + NADPH + H+ (R01976, EC 1.1.1.157). Catalysed by 3-hydroxybutyryl-CoA dehydrogenase: mmgB.
L-Glutamate <=> L-Glutamine. 2 L-Glutamate + 2 Oxidized ferredoxin <=> L-Glutamine + 2-Oxoglutarate + 2 Reduced ferredoxin + 2 H+ (R00021, EC 1.4.7.1). Catalysed by glutamate synthase (ferredoxin): gltB (NITMOv2_3736).
L-Glutamate <=> L-Glutamine. 2 L-Glutamate + NADP+ <=> L-Glutamine + 2-Oxoglutarate + NADPH + H+ (R00114, EC 1.4.1.13). Catalysed by glutamate synthase (NADPH) small chain: gltD.
L-Glutamate <=> 2-Oxoglutarate. L-Glutamate + NAD+ + H2O <=> 2-Oxoglutarate + Ammonia + NADH + H+ (R00243, EC 1.4.1.3). Catalysed by glutamate dehydrogenase (NAD(P)+): gdhA.
2-Oxoglutarate <=> Succinyl-CoA. 2-Oxoglutarate + CoA + NAD+ <=> Succinyl-CoA + CO2 + NADH + H+ (R08549, EC 1.2.1.105). Catalysed by dihydrolipoyl dehydrogenase: lpd.
L-Glutamate <=> L-Glutamyl-tRNA(Glu). tRNA(Glu) + L-Glutamate + ATP <=> L-Glutamyl-tRNA(Glu) + Diphosphate + AMP (R05578, EC 6.1.1.17). Catalysed by glutamyl-tRNA synthetase: gltX (NITMOv2_4315).
L-Glutamyl-tRNA(Glu) <=> (S)-4-Amino-5-oxopentanoate. L-Glutamyl-tRNA(Glu) + NADPH + H+ <=> (S)-4-Amino-5-oxopentanoate + tRNA(Glu) + NADP+ (R04109, EC 1.2.1.70). Catalysed by glutamyl-tRNA reductase: hemA (NITMOv2_1772).
(S)-4-Amino-5-oxopentanoate <=> 5-Aminolevulinate. 5-Aminolevulinate <=> (S)-4-Amino-5-oxopentanoate (R02272, EC 5.4.3.8). Catalysed by glutamate-1-semialdehyde 2,1-aminomutase: hemL (NITMOv2_4611), NITMOv2_4746.
5-Aminolevulinate <=> Porphobilinogen. 2 5-Aminolevulinate <=> Porphobilinogen + 2 H2O (R00036, EC 4.2.1.24). Catalysed by porphobilinogen synthase: hemB (NITMOv2_1776).
Porphobilinogen <=> Hydroxymethylbilane. 4 Porphobilinogen + H2O <=> Hydroxymethylbilane + 4 Ammonia (R00084, EC 2.5.1.61). Catalysed by hydroxymethylbilane synthase: hemC (NITMOv2_1773).
Hydroxymethylbilane <=> Uroporphyrinogen III. Hydroxymethylbilane <=> Uroporphyrinogen III + H2O (R03165, EC 4.2.1.75). Catalysed by uroporphyrinogen-III synthase: NITMOv2_4528; uroporphyrinogen III methyltransferase / synthase: cobA_hemD (NITMOv2_1602), hemD (NITMOv2_1774).
Uroporphyrinogen III <=> Precorrin 2. 2 S-Adenosyl-L-methionine + Uroporphyrinogen III <=> 2 S-Adenosyl-L-homocysteine + Precorrin 2 (R03194, EC 2.1.1.107). Catalysed by uroporphyrinogen III methyltransferase / synthase: cobA_hemD, hemD.
Isocitrate <=> 2-Oxoglutarate. Isocitrate + NAD+ <=> 2-Oxoglutarate + CO2 + NADH + H+ (R00709, EC 1.1.1.41). Catalysed by isocitrate dehydrogenase (NAD+): IDH (NITMOv2_2967), icd (NITMOv2_3291).
3-Phospho-D-glycerate <=> 3-Phosphonooxypyruvate. 3-Phospho-D-glycerate + NAD+ <=> 3-Phosphonooxypyruvate + NADH + H+ (R01513, EC 1.1.1.95). Catalysed by D-3-phosphoglycerate dehydrogenase / 2-oxoglutarate reductase: serA (NITMOv2_3776).
D-Fructose 6-phosphate <=> D-Erythrose 4-phosphate. D-Fructose 6-phosphate + Orthophosphate <=> Acetyl phosphate + D-Erythrose 4-phosphate + H2O (R00761, EC 4.1.2.22). Catalysed by xylulose-5-phosphate/fructose-6-phosphate phosphoketolase: xfp (NITMOv2_2536).
D-Fructose 6-phosphate <=> D-Fructose 1,6-bisphosphate. Diphosphate + D-Fructose 6-phosphate <=> Orthophosphate + D-Fructose 1,6-bisphosphate (R00764, EC 2.7.1.90). Catalysed by ATP-dependent phosphofructokinase / diphosphate-dependent phosphofructokinase: NITMOv2_3820.
D-Ribose 5-phosphate <=> 5-Phospho-alpha-D-ribose 1-diphosphate. ATP + D-Ribose 5-phosphate <=> AMP + 5-Phospho-alpha-D-ribose 1-diphosphate (R01049, EC 2.7.6.1). Catalysed by ribose-phosphate pyrophosphokinase: prsA (NITMOv2_0641).
D-Lysine <=> 6-Amino-2-oxohexanoate. D-Lysine + 2-Oxo acid <=> 6-Amino-2-oxohexanoate + D-Amino acid (R02851, EC 2.6.1.21). Catalysed by D-alanine transaminase: dat (NITMOv2_4486).
L-Serine <=> O-Acetyl-L-serine. L-Serine + Acetyl-CoA <=> O-Acetyl-L-serine + CoA (R00586, EC 2.3.1.30). Catalysed by serine O-acetyltransferase: cysE (NITMOv2_3467).
Hydrogen sulfide + O-Acetyl-L-serine <=> Acetate + L-Cysteine. O-Acetyl-L-serine + Hydrogen sulfide <=> L-Cysteine + Acetate (R00897, EC 2.5.1.47). Catalysed by cysteine synthase: cysK (NITMOv2_2397).
L-Serine <=> 5,10-Methylenetetrahydromethanopterin. L-Serine + 5,6,7,8-Tetrahydromethanopterin <=> 5,10-Methylenetetrahydromethanopterin + Glycine + H2O (R09099, EC 2.1.2.1). Catalysed by glycine hydroxymethyltransferase: glyA.
2-Phospho-D-glycerate <=> 3-Phospho-D-glycerate (R01518, EC 5.4.2.11, 5.4.2.12). Catalysed by 2,3-bisphosphoglycerate-dependent phosphoglycerate mutase: gpmA (NITMOv2_0395); 2,3-bisphosphoglycerate-independent phosphoglycerate mutase: apgM (NITMOv2_4466).
alpha-D-Glucose 6-phosphate <=> beta-D-Fructose 6-phosphate (R02740, EC 5.3.1.9). Catalysed by glucose-6-phosphate isomerase: NITMOv2_0275.
Homogentisate <=> 4-Maleylacetoacetate. Homogentisate + Oxygen <=> 4-Maleylacetoacetate (R02519, EC 1.13.11.5). Catalysed by homogentisate 1,2-dioxygenase: NITMOv2_0063.
Formate <=> CO2. Formate + NAD+ <=> H+ + CO2 + NADH (R00519, EC 1.17.1.9). Catalysed by formate dehydrogenase major subunit: fdsA (NITMOv2_3822); formate dehydrogenase iron-sulfur subunit: fdsB (NITMOv2_3823).
2,3-Dihydroxytoluene <=> 2-Hydroxy-6-keto-2,4-heptadienoate. 2,3-Dihydroxytoluene + Oxygen <=> 2-Hydroxy-6-keto-2,4-heptadienoate (R04089, EC 1.13.11.2). Catalysed by catechol 2,3-dioxygenase: NITMOv2_0014.
D-Gluconic acid <=> 6-Phospho-D-gluconate. ATP + D-Gluconic acid <=> ADP + 6-Phospho-D-gluconate (R01737, EC 2.7.1.12). Catalysed by gluconokinase: gntK (NITMOv2_4108).
L-Aspartate 4-semialdehyde <=> (2S,4S)-4-Hydroxy-2,3,4,5-tetrahydrodipicolinate. L-Aspartate 4-semialdehyde + Pyruvate <=> (2S,4S)-4-Hydroxy-2,3,4,5-tetrahydrodipicolinate + H2O (R10147, EC 4.3.3.7). Catalysed by 4-hydroxy-tetrahydrodipicolinate synthase: dapA (NITMOv2_0406).
Urea <=> HCO3- + Ammonia. Urea + 2 H2O <=> HCO3- + 2 Ammonia (R13420, EC 3.5.1.5). Catalysed by urease subunit alpha: ureC (NITMOv2_1260); urease subunit gamma: ureA (NITMOv2_1253).
Ammonia <=> L-Glutamine. ATP + L-Glutamate + Ammonia <=> ADP + Orthophosphate + L-Glutamine (R00253, EC 6.3.1.2). Catalysed by glutamine synthetase: glnA (NITMOv2_1270).
Sulfate <=> Adenylyl sulfate. ADP + Sulfate <=> Orthophosphate + Adenylyl sulfate (R00530, EC 2.7.7.5). Catalysed by sulfate adenylyltransferase (ADP) / ATP adenylyltransferase: NITMOv2_1952.
Hydrogen sulfide <=> Polysulfide. n Hydrogen sulfide + n Quinone <=> Polysulfide + n Hydroquinone (R10152, EC 1.8.5.4). Catalysed by sulfide:quinone oxidoreductase: sqr (NITMOv2_3979).
Thiosulfate <=> Sulfite. Thiosulfate + Cyanide ion <=> Sulfite + Thiocyanate (R01931, EC 2.8.1.1). Catalysed by thiosulfate/3-mercaptopyruvate sulfurtransferase: NITMOv2_3597.
D-Glucose 1-phosphate <=> UDP-glucose. UTP + D-Glucose 1-phosphate <=> Diphosphate + UDP-glucose (R00289, EC 2.7.7.9). Catalysed by UTP--glucose-1-phosphate uridylyltransferase: galU (NITMOv2_3541).
UDP-glucose <=> UDP-glucuronate. UDP-glucose + H2O + 2 NAD+ <=> UDP-glucuronate + 2 NADH + 2 H+ (R00286, EC 1.1.1.22). Catalysed by UDPglucose 6-dehydrogenase: udg (NITMOv2_4494).
O-Phospho-L-serine <=> L-Serine. O-Phospho-L-serine + H2O <=> L-Serine + Orthophosphate (R00582, EC 3.1.3.3). Catalysed by phosphoserine / homoserine phosphotransferase: thrH (NITMOv2_4418).
Ethanol <=> Acetaldehyde. Ethanol + NADP+ <=> Acetaldehyde + NADPH + H+ (R00746, EC 1.1.1.2). Catalysed by alcohol dehydrogenase (NADP+): adhC (NITMOv2_4313).
Ethanol <=> Acetaldehyde. Ethanol + NAD+ <=> Acetaldehyde + NADH + H+ (R00754, EC 1.1.1.1). Catalysed by alcohol dehydrogenase, propanol-preferring: adh (NITMOv2_4543).
D-Fructose 1-phosphate <=> Glycerone phosphate. D-Fructose 1-phosphate <=> Glycerone phosphate + D-Glyceraldehyde (R02568, EC 4.1.2.13). Catalysed by fructose-bisphosphate aldolase, class I: fbaB.
alpha-D-Glucose <=> beta-D-Glucose (R01602, EC 5.1.3.3). Catalysed by aldose 1-epimerase: NITMOv2_4372.
D-Glucono-1,5-lactone <=> D-Gluconic acid. D-Glucono-1,5-lactone + H2O <=> D-Gluconic acid (R01519, EC 3.1.1.17). Catalysed by gluconolactonase: NITMOv2_4019, NITMOv2_4020.
beta-D-Glucose <=> beta-D-Glucose 6-phosphate. ATP + beta-D-Glucose <=> ADP + beta-D-Glucose 6-phosphate (R01600, EC 2.7.1.2). Catalysed by glucokinase: glk (NITMOv2_0273).
beta-D-Glucose <=> beta-D-Glucose 6-phosphate. Polyphosphate + beta-D-Glucose <=> Polyphosphate + beta-D-Glucose 6-phosphate (R02187, EC 2.7.1.63). Catalysed by polyphosphate glucokinase: ppgK (NITMOv2_4314).
alpha-D-Glucose <=> alpha-D-Glucose 6-phosphate. ATP + alpha-D-Glucose <=> ADP + alpha-D-Glucose 6-phosphate (R01786, EC 2.7.1.2). Catalysed by glucokinase: glk.
alpha-D-Glucose <=> alpha-D-Glucose 6-phosphate. Polyphosphate + alpha-D-Glucose <=> Polyphosphate + alpha-D-Glucose 6-phosphate (R02189, EC 2.7.1.63). Catalysed by polyphosphate glucokinase: ppgK.
D-Glucose 1-phosphate <=> alpha-D-Glucose 6-phosphate (R00959, EC 5.4.2.2). Catalysed by phosphoglucomutase: pgm (NITMOv2_2060); phosphomannomutase / phosphoglucomutase: manB_pgm (NITMOv2_3476).
Benzoyl phosphate <=> Benzoate. Benzoyl phosphate + H2O <=> Benzoate + Orthophosphate (R01421, EC 3.6.1.7). Catalysed by acylphosphatase: NITMOv2_1140.
L-Homoserine <=> O-Phospho-L-homoserine. ATP + L-Homoserine <=> ADP + O-Phospho-L-homoserine (R01771, EC 2.7.1.39). Catalysed by phosphoserine / homoserine phosphotransferase: thrH.
O-Phospho-L-homoserine <=> L-Threonine. O-Phospho-L-homoserine + H2O <=> L-Threonine + Orthophosphate (R01466, EC 4.2.3.1). Catalysed by threonine synthase: thrC (NITMOv2_2399), thrC (NITMOv2_4467).
L-Threonine <=> Glycine. L-Threonine <=> Glycine + Acetaldehyde (R00751, EC 4.1.2.48). Catalysed by threonine aldolase: ltaA (NITMOv2_1698).
L-Homoserine <=> L-Aspartate 4-semialdehyde. L-Homoserine + NAD+ <=> L-Aspartate 4-semialdehyde + NADH + H+ (R01773, EC 1.1.1.3). Catalysed by homoserine dehydrogenase: hom (NITMOv2_4468).
L-Homoserine <=> L-Aspartate 4-semialdehyde. L-Homoserine + NADP+ <=> L-Aspartate 4-semialdehyde + NADPH + H+ (R01775, EC 1.1.1.3). Catalysed by homoserine dehydrogenase: hom.
epsilon-Caprolactone <=> 6-Hydroxyhexanoic acid. epsilon-Caprolactone + H2O <=> 6-Hydroxyhexanoic acid (R03751, EC 3.1.1.17). Catalysed by gluconolactonase: NITMOv2_4019, NITMOv2_4020.
LL-2,6-Diaminoheptanedioate <=> meso-2,6-Diaminoheptanedioate (R02735, EC 5.1.1.7). Catalysed by diaminopimelate epimerase: dapF (NITMOv2_0523).
meso-2,6-Diaminoheptanedioate <=> L-Lysine. meso-2,6-Diaminoheptanedioate <=> L-Lysine + CO2 (R00451, EC 4.1.1.20). Catalysed by diaminopimelate decarboxylase: lysA (NITMOv2_0405), NITMOv2_3385.
3-Hydroxy-3-(4-methylpent-3-en-1-yl)glutaryl-CoA <=> 7-Methyl-3-oxo-6-octenoyl-CoA. 3-Hydroxy-3-(4-methylpent-3-en-1-yl)glutaryl-CoA <=> 7-Methyl-3-oxo-6-octenoyl-CoA + Acetate (R08090, EC 4.1.3.4). Catalysed by hydroxymethylglutaryl-CoA lyase: Hmgcll (NITMOv2_0050).
2-Aminoethylphosphonate <=> Phosphonoacetaldehyde. 2-Aminoethylphosphonate + Pyruvate <=> Phosphonoacetaldehyde + L-Alanine (R04152, EC 2.6.1.37). Catalysed by 2-aminoethylphosphonate-pyruvate transaminase: phnW (NITMOv2_0603).
2,3,4,5-Tetrahydrodipicolinate <=> (2S,4S)-4-Hydroxy-2,3,4,5-tetrahydrodipicolinate. 2,3,4,5-Tetrahydrodipicolinate + NAD+ + H2O <=> (2S,4S)-4-Hydroxy-2,3,4,5-tetrahydrodipicolinate + NADH + H+ (R04198, EC 1.17.1.8). Catalysed by 4-hydroxy-tetrahydrodipicolinate reductase: dapB (NITMOv2_0407).
2,3,4,5-Tetrahydrodipicolinate <=> (2S,4S)-4-Hydroxy-2,3,4,5-tetrahydrodipicolinate. 2,3,4,5-Tetrahydrodipicolinate + NADP+ + H2O <=> (2S,4S)-4-Hydroxy-2,3,4,5-tetrahydrodipicolinate + NADPH + H+ (R04199, EC 1.17.1.8). Catalysed by 4-hydroxy-tetrahydrodipicolinate reductase: dapB.
N-Succinyl-LL-2,6-diaminoheptanedioate <=> N-Succinyl-2-L-amino-6-oxoheptanedioate. N-Succinyl-LL-2,6-diaminoheptanedioate + 2-Oxoglutarate <=> N-Succinyl-2-L-amino-6-oxoheptanedioate + L-Glutamate (R04475, EC 2.6.1.17). Catalysed by acetylornithine/N-succinyldiaminopimelate aminotransferase: argD (NITMOv2_0399).
3-Sulfocatechol <=> 2-Hydroxymuconate. 3-Sulfocatechol + Oxygen + H2O <=> 2-Hydroxymuconate + Sulfite (R07795, EC 1.13.11.2). Catalysed by catechol 2,3-dioxygenase: NITMOv2_0014.
Ethanol <=> Acetaldehyde. Ethanol + 2 Ferricytochrome c <=> 2 Ferrocytochrome c + Acetaldehyde + 2 H+ (R05198, EC 1.1.2.8). Catalysed by alcohol dehydrogenase (cytochrome c): adh (NITMOv2_2763).
2-Chloroethanol <=> Chloroacetaldehyde. 2-Chloroethanol + 2 Ferricytochrome c <=> Chloroacetaldehyde + 2 Ferrocytochrome c + 2 H+ (R05285, EC 1.1.2.8). Catalysed by alcohol dehydrogenase (cytochrome c): adh.
trans-3-Chloro-2-propene-1-ol <=> trans-3-Chloroallyl aldehyde. trans-3-Chloro-2-propene-1-ol + NAD+ <=> trans-3-Chloroallyl aldehyde + NADH + H+ (R05233, EC 1.1.1.1). Catalysed by alcohol dehydrogenase, propanol-preferring: adh.
cis-3-Chloro-2-propene-1-ol <=> cis-3-Chloroallyl aldehyde. cis-3-Chloro-2-propene-1-ol + NAD+ <=> cis-3-Chloroallyl aldehyde + NADH + H+ (R05234, EC 1.1.1.1). Catalysed by alcohol dehydrogenase, propanol-preferring: adh.
3-Vinylcatechol <=> 2-Hydroxy-6-oxoocta-2,4,7-trienoate. 3-Vinylcatechol + Oxygen <=> 2-Hydroxy-6-oxoocta-2,4,7-trienoate (R05404, EC 1.13.11.2). Catalysed by catechol 2,3-dioxygenase: NITMOv2_0014.
4-Chlorocatechol <=> 5-Chloro-2-hydroxymuconic semialdehyde. 4-Chlorocatechol + Oxygen <=> 5-Chloro-2-hydroxymuconic semialdehyde (R05406, EC 1.13.11.2). Catalysed by catechol 2,3-dioxygenase: NITMOv2_0014.
1-Hydroxymethylnaphthalene <=> 1-Naphthaldehyde. 1-Hydroxymethylnaphthalene + NAD+ <=> 1-Naphthaldehyde + NADH + H+ (R06917, EC 1.1.1.1). Catalysed by alcohol dehydrogenase, propanol-preferring: adh.
(2-Naphthyl)methanol <=> 2-Naphthaldehyde. (2-Naphthyl)methanol + NAD+ <=> 2-Naphthaldehyde + NADH + H+ (R06927, EC 1.1.1.1). Catalysed by alcohol dehydrogenase, propanol-preferring: adh.
Trinitrotoluene <=> 4-Hydroxylamino-2,6-dinitrotoluene. Trinitrotoluene + 2 NADPH + 2 H+ <=> 4-Hydroxylamino-2,6-dinitrotoluene + 2 NADP+ + H2O (R08014, EC 1.-.-.-). Catalysed by N-ethylmaleimide reductase: nemA (NITMOv2_0017).
2,4-Diamino-6-nitrotoluene <=> 2,4-Diamino-6-hydroxylaminotoluene (R08034, EC 1.12.99.6, 1.2.7.1). Catalysed by pyruvate ferredoxin oxidoreductase alpha subunit: forA, porA; pyruvate ferredoxin oxidoreductase beta subunit: forB, porB; pyruvate ferredoxin oxidoreductase delta subunit: porE; pyruvate ferredoxin oxidoreductase gamma subunit: forC, porC; uptake hydrogenase small subunit: hupS (NITMOv2_1639); uptake hydrogenase large subunit: NITMOv2_1640.
Trinitrotoluene <=> 4-Hydroxylamino-2,6-dinitrotoluene. Trinitrotoluene + 2 NADH + 2 H+ <=> 4-Hydroxylamino-2,6-dinitrotoluene + 2 NAD+ + H2O (R08017, EC 1.-.-.-). Catalysed by N-ethylmaleimide reductase: nemA.
Trinitrotoluene <=> 2-Hydroxylamino-4,6-dinitrotoluene. Trinitrotoluene + 2 NADH + 2 H+ <=> 2-Hydroxylamino-4,6-dinitrotoluene + 2 NAD+ + H2O (R08042, EC 1.-.-.-). Catalysed by N-ethylmaleimide reductase: nemA.
5-Androstene-3,17-dione <=> Androstenedione (R09955, EC 5.3.3.1). Catalysed by steroid Delta-isomerase: NITMOv2_2424.
Methanesulfonic acid <=> Sulfite. Methanesulfonic acid + Reduced FMN + Oxygen <=> FMN + Sulfite + H2O + Formaldehyde (R10206, EC 1.14.14.34, 1.14.14.5). Catalysed by alkanesulfonate monooxygenase: NITMOv2_4383.

[Other genes on the map]
fdx (NITMOv2_4063): 2Fe-2S ferredoxin [K04755]
fdxB (NITMOv2_4317): 2Fe-2S ferredoxin [K04755]
gdh (NITMOv2_3999): Glucose 1-dehydrogenase [K22969; EC 1.1.1.47]

The pathway described above: Microbial metabolism in diverse environments - Nitrospira moscoviensis
KEGG pathway nmv01120

[Modules complete in this genome]
Pentose phosphate pathway (Pentose phosphate cycle) (M00004)
Pentose phosphate pathway, oxidative phase, glucose-6P => ribulose-5P (M00006)
Pentose phosphate pathway, non-oxidative phase, fructose-6P => ribose-5P (M00007)
Assimilatory sulfate reduction, sulfate => H2S (M00176)
Methylcitrate cycle (M00982)
